blankName (saracardoso/Metabolic_Models): Vitamin B6 metabolism
Organism: Homo sapiens
11 reactions and 8 genes.

- H2O + pyridoxal-phosphate → Pi + pyridoxal in the cytosol. MAR04064 (EC 3.1.3.74), encoded by SH3BP1 or ENSG00000100101 or PHOSPHO2 or KLHL23 or PDXP. PMID 1322411, 14522954. KEGG R00173; MetaNetX MNXR103368. Closed in the default model.
- ATP + pyridoxal → ADP + H+ + pyridoxal-phosphate in the cytosol. MAR04065 (EC 2.7.1.35), encoded by PDXK. PMID 6088736. KEGG R00174; MetaNetX MNXR103361.
- H2O2 + pyridoxal ⇌ O2 + pyridoxine in the cytosol. MAR04071 (EC 1.1.3.12, 1.4.3.5), encoded by PNPO. PMID 6088736, 9601034. Rhea 15036, 15033; KEGG R01711; MetaNetX MNXR103363.
- ATP + pyridoxine → ADP + H+ + pyridoxine-phosphate in the cytosol. MAR04066 (EC 2.7.1.35), encoded by PDXK. PMID 6088736. KEGG R01909; MetaNetX MNXR103362.
- O2 + pyridoxine-phosphate → H2O2 + pyridoxal-phosphate in the cytosol. MAR04067 (EC 1.4.3.5), encoded by PNPO. PMID 6088736, 9601034. KEGG R00278; MetaNetX MNXR102438. Closed in the default model.
- H2O + pyridoxine-phosphate → Pi + pyridoxine in the cytosol. MAR08725 (EC 3.1.3.74), encoded by PHOSPHO2 or PDXP. KEGG R01911; MetaNetX MNXR102440.
- H2O + O2 + pyridoxal → 4-pyridoxate + H2O2 in the cytosol. MAR08102 (EC 1.2.3.1), encoded by AOX1. KEGG R01709; MetaNetX MNXR103360, MNXR107137.
- ATP + pyridoxamine → ADP + H+ + pyridoxamine-phosphate in the cytosol. MAR04068 (EC 2.7.1.35), encoded by PDXK. PMID 6088736. KEGG R02493; MetaNetX MNXR103357.
- H2O + O2 + pyridoxamine-phosphate → H+ + H2O2 + NH3 + pyridoxal-phosphate in the cytosol. MAR04069 (EC 1.4.3.5), encoded by PNPO. PMID 6088736, 9601034. KEGG R00277; MetaNetX MNXR103355.
- H2O + pyridoxamine-phosphate → Pi + pyridoxamine in the cytosol. MAR08724 (EC 3.1.3.74), encoded by PHOSPHO2 or PDXP. KEGG R02494; MetaNetX MNXR100763.
- H2O + O2 + pyridoxamine → H+ + H2O2 + NH3 + pyridoxal in the cytosol. MAR04070 (EC 1.4.3.5), encoded by PNPO. PMID 6088736, 9601034. KEGG R01710; MetaNetX MNXR103367. Closed in the default model.